Model Exported from COBRA Toolbox (llvdrhau/Alquimia_Biorefinery_design_and_optimisation): genome-scale metabolic model of an organism or community that the file does not name
File P_acnes_V2.xml in the GitHub repository llvdrhau/Alquimia_Biorefinery_design_and_optimisation.

The model has 1390 reactions, 1192 metabolites and 685 genes. Metabolites by compartment: cytoplasma 988, extracellular 204.

Subsystems (reactions, genes):
- Exchange: 1186, 685
- Exchange and demand reactions: 204, 0